# Metabolic pathways - Candidatus Blochmanniella pennsylvanica (part 4 of 4)
KEGG pathway bpn01100
Organism: Candidatus Blochmanniella pennsylvanica (Prokaryotes > Bacteria > Enterobacteria > Blochmanniella)
Projected from a reference pathway through KEGG orthologs, so not all of it need apply to this organism.

## Further reactions
L-Cysteate <=> 3-Sulfopyruvate. L-Cysteate + 2-Oxoglutarate <=> 3-Sulfopyruvate + L-Glutamate (R02433, EC 2.6.1.1). Catalysed by aspartate aminotransferase: aspC.
D-Alanine <=> D-Alanyl-D-alanine. ATP + 2 D-Alanine <=> ADP + Orthophosphate + D-Alanyl-D-alanine (R01150, EC 6.3.2.4). Catalysed by D-alanine-D-alanine ligase: ddlA (BPEN_490).
3-Sulfinylpyruvate <=> 3-Sulfino-L-alanine. 3-Sulfino-L-alanine + 2-Oxoglutarate <=> 3-Sulfinylpyruvate + L-Glutamate (R02619, EC 2.6.1.1). Catalysed by aspartate aminotransferase: aspC.
L-Cysteine + [Enzyme]-cysteine <=> [Enzyme]-S-sulfanylcysteine. [Enzyme]-cysteine + L-Cysteine <=> [Enzyme]-S-sulfanylcysteine + L-Alanine (R07460, EC 2.8.1.7). Catalysed by cysteine desulfurase: nifS (BPEN_554).
Mercaptopyruvate <=> L-Cysteine. L-Cysteine + 2-Oxoglutarate <=> Mercaptopyruvate + Glutamate (R00896, EC 2.6.1.1). Catalysed by aspartate aminotransferase: aspC.
Phosphoenolpyruvate <=> Pyruvate. Nucleoside triphosphate + Pyruvate <=> NDP + Phosphoenolpyruvate (R02320, EC 2.7.1.40). Catalysed by pyruvate kinase: pykA.
2-Oxoglutarate <=> Succinyl-CoA. 2-Oxoglutarate + CoA + NAD+ <=> Succinyl-CoA + CO2 + NADH + H+ (R08549, EC 1.2.1.105). Catalysed by 2-oxoglutarate dehydrogenase E1 component: sucA; dihydrolipoyl dehydrogenase: lpdA; 2-oxoglutarate dehydrogenase E2 component (dihydrolipoamide succinyltransferase): sucB.
Itaconate <=> Itaconyl-CoA. ATP + Itaconate + CoA <=> ADP + Orthophosphate + Itaconyl-CoA (R02404, EC 6.2.1.5). Catalysed by succinyl-CoA synthetase alpha subunit: sucD; succinyl-CoA synthetase beta subunit: sucC.
GDP <=> GTP. GTP + Pyruvate <=> GDP + Phosphoenolpyruvate (R00430, EC 2.7.1.40). Catalysed by pyruvate kinase: pykA.
Dihydrofolate <=> Folate. Dihydrofolate + NAD+ <=> Folate + NADH + H+ (R02235, EC 1.5.1.3). Catalysed by dihydrofolate reductase: folA.
Folate <=> Tetrahydrofolate. Tetrahydrofolate + 2 NAD+ <=> Folate + 2 NADH + 2 H+ (R00937, EC 1.5.1.3). Catalysed by dihydrofolate reductase: folA.
Folinic acid <=> 5,10-Methenyltetrahydrofolate. ATP + Folinic acid + H+ <=> ADP + Orthophosphate + 5,10-Methenyltetrahydrofolate (R02301, EC 6.3.3.2). Catalysed by 5-formyltetrahydrofolate cyclo-ligase: ygfA (BPEN_264).
Tetrahydrofolate <=> 10-Formyltetrahydrofolate. L-Methionyl-tRNA + 10-Formyltetrahydrofolate <=> Tetrahydrofolate + N-Formylmethionyl-tRNA (R03940, EC 2.1.2.9). Catalysed by methionyl-tRNA formyltransferase: fmt (BPEN_225).
Folate <=> Tetrahydrofolate. Tetrahydrofolate + 2 NADP+ <=> Folate + 2 NADPH + 2 H+ (R00940, EC 1.5.1.3). Catalysed by dihydrofolate reductase: folA.
Dihydrofolate <=> Folate. Dihydrofolate + NADP+ <=> Folate + NADPH + H+ (R02236, EC 1.5.1.3). Catalysed by dihydrofolate reductase: folA.
P1,P4-Bis(5'-adenosyl)tetraphosphate <=> ADP. P1,P4-Bis(5'-adenosyl)tetraphosphate + H2O <=> 2 ADP (R00125, EC 3.6.1.41). Catalysed by bis(5'-nucleosyl)-tetraphosphatase (symmetrical): apaH (BPEN_129).
AMP <=> Adenine. AMP + Diphosphate <=> Adenine + 5-Phospho-alpha-D-ribose 1-diphosphate (R00190, EC 2.4.2.7). Catalysed by adenine phosphoribosyltransferase: apt (BPEN_308).
dATP <=> dADP. dATP + Pyruvate <=> dADP + Phosphoenolpyruvate (R01138, EC 2.7.1.40). Catalysed by pyruvate kinase: pykA.
dADP <=> dAMP. ATP + dAMP <=> ADP + dADP (R01547, EC 2.7.4.3). Catalysed by adenylate kinase: adk.
1-(5'-Phosphoribosyl)-5-amino-4-imidazolecarboxamide <=> 5-Amino-4-imidazolecarboxyamide. 1-(5'-Phosphoribosyl)-5-amino-4-imidazolecarboxamide + Diphosphate <=> 5-Amino-4-imidazolecarboxyamide + 5-Phospho-alpha-D-ribose 1-diphosphate (R04378, EC 2.4.2.7). Catalysed by adenine phosphoribosyltransferase: apt.
Dimethylallyl diphosphate <=> tRNA containing 6-isopentenyladenosine. Dimethylallyl diphosphate + tRNA adenine <=> Diphosphate + tRNA containing 6-isopentenyladenosine (R01122, EC 2.5.1.75). Catalysed by tRNA dimethylallyltransferase: miaA (BPEN_081).
D-Fructose 1-phosphate <=> Glycerone phosphate. D-Fructose 1-phosphate <=> Glycerone phosphate + D-Glyceraldehyde (R02568, EC 4.1.2.13). Catalysed by fructose-bisphosphate aldolase, class II: fbaA.
D-Mannose <=> D-Mannose 6-phosphate. Protein N(pi)-phospho-L-histidine + D-Mannose <=> Protein histidine + D-Mannose 6-phosphate (R02630, EC 2.7.1.191). Catalysed by mannose PTS system EIIAB component: manX (BPEN_459); mannose PTS system EIIC component: manY (BPEN_460); mannose PTS system EIID component: manZ (BPEN_461).
CDP <=> CMP. ATP + CMP <=> ADP + CDP (R00512, EC 2.7.4.25). Catalysed by CMP/dCMP kinase: cmk (BPEN_392).
dUDP <=> dUMP. ATP + dUMP <=> ADP + dUDP (R02098, EC 2.7.4.9). Catalysed by dTMP kinase: tmk.
L-Serine <=> 5,10-Methylenetetrahydromethanopterin. L-Serine + 5,6,7,8-Tetrahydromethanopterin <=> 5,10-Methylenetetrahydromethanopterin + Glycine + H2O (R09099, EC 2.1.2.1). Catalysed by glycine hydroxymethyltransferase: glyA.
Heme <=> Heme O. Heme + H2O + trans,trans-Farnesyl diphosphate <=> Heme O + Diphosphate (R07411, EC 2.5.1.141). Catalysed by heme o synthase: cyoE (BPEN_248).
alpha-D-Ribose 1-phosphate <=> D-Ribose 5-phosphate (R01057, EC 5.4.2.2). Catalysed by phosphoglucomutase: pgm.
UMP <=> Uracil. UMP + Diphosphate <=> Uracil + 5-Phospho-alpha-D-ribose 1-diphosphate (R00966, EC 2.4.2.9). Catalysed by uracil phosphoribosyltransferase: upp (BPEN_538).
Riboflavin <=> FMN. FMN + H2O <=> Riboflavin + Orthophosphate (R00548, EC 3.1.3.102). Catalysed by FMN hydrolase / 5-amino-6-(5-phospho-D-ribitylamino)uracil phosphatase: yigB.
Thiamin diphosphate <=> Thiamin triphosphate. Thiamin diphosphate + ADP <=> Thiamin triphosphate + AMP (R11319, EC 2.7.4.3). Catalysed by adenylate kinase: adk.
Inositol 1-phosphate <=> myo-Inositol. Inositol 1-phosphate + H2O <=> myo-Inositol + Orthophosphate (R01185, EC 3.1.3.25). Catalysed by myo-inositol-1(or 4)-monophosphatase: suhB.
2-Polyprenyl-6-methoxyphenol <=> 2-Polyprenyl-6-methoxy-1,4-benzoquinone. 2-Polyprenyl-6-methoxyphenol + Oxygen <=> 2-Polyprenyl-6-methoxy-1,4-benzoquinone + H2O (R08773, EC 1.14.13.-). Catalysed by 2-octaprenyl-6-methoxyphenol hydroxylase: ubiH.
2-Polyprenyl-6-methoxy-1,4-benzoquinone <=> 2-Polyprenyl-3-methyl-6-methoxy-1,4-benzoquinone. 2-Polyprenyl-6-methoxy-1,4-benzoquinone + S-Adenosyl-L-methionine <=> 2-Polyprenyl-3-methyl-6-methoxy-1,4-benzoquinone + S-Adenosyl-L-homocysteine (R08774). Catalysed by demethylmenaquinone methyltransferase / 2-methoxy-6-polyprenyl-1,4-benzoquinol methylase: ubiE.
2-Polyprenyl-3-methyl-6-methoxy-1,4-benzoquinone <=> 2-Polyprenyl-3-methyl-5-hydroxy-6-methoxy-1,4-benzoquinone. 2-Polyprenyl-3-methyl-6-methoxy-1,4-benzoquinone + Reduced acceptor + Oxygen <=> 2-Polyprenyl-3-methyl-5-hydroxy-6-methoxy-1,4-benzoquinone + Acceptor + H2O (R08775, EC 1.14.13.-). Catalysed by 3-demethoxyubiquinol 3-hydroxylase: ubiF.
Links Ubiquinol and Ubiquinone. 2 Ubiquinol + Oxygen + 8 H+ <=> 2 Ubiquinone + 2 H2O + 8 H+ (R11335, EC 7.1.1.3). Catalysed by cytochrome o ubiquinol oxidase subunit II: cyoA (BPEN_252); cytochrome o ubiquinol oxidase subunit I: cyoB (BPEN_251).
meso-2,6-Diaminoheptanedioate <=> UDP-N-acetylmuramoyl-L-alanyl-gamma-D-glutamyl-meso-2,6-diaminopimelate. ATP + UDP-N-acetylmuramoyl-L-alanyl-D-glutamate + meso-2,6-Diaminoheptanedioate <=> ADP + Orthophosphate + UDP-N-acetylmuramoyl-L-alanyl-gamma-D-glutamyl-meso-2,6-diaminopimelate (R02788, EC 6.3.2.13). Catalysed by UDP-N-acetylmuramoyl-L-alanyl-D-glutamate--2,6-diaminopimelate ligase: murE (BPEN_141).
UDP-N-acetylmuramoyl-L-alanyl-gamma-D-glutamyl-meso-2,6-diaminopimelate <=> UDP-N-acetylmuramoyl-L-alanyl-D-glutamyl-6-carboxy-L-lysyl-D-alanyl-D-alanine. ATP + UDP-N-acetylmuramoyl-L-alanyl-gamma-D-glutamyl-meso-2,6-diaminopimelate + D-Alanyl-D-alanine <=> ADP + Orthophosphate + UDP-N-acetylmuramoyl-L-alanyl-D-glutamyl-6-carboxy-L-lysyl-D-alanyl-D-alanine (R04617, EC 6.3.2.10). Catalysed by UDP-N-acetylmuramoyl-tripeptide--D-alanyl-D-alanine ligase: murF (BPEN_142).
UDP-N-acetylmuramoyl-L-alanyl-D-glutamyl-6-carboxy-L-lysyl-D-alanyl-D-alanine <=> Undecaprenyl-diphospho-N-acetylmuramoyl-L-alanyl-D-glutamyl-meso-2,6-diaminopimeloyl-D-alanyl-D-alanine. UDP-N-acetylmuramoyl-L-alanyl-D-glutamyl-6-carboxy-L-lysyl-D-alanyl-D-alanine + di-trans,poly-cis-Undecaprenyl phosphate <=> UMP + Undecaprenyl-diphospho-N-acetylmuramoyl-L-alanyl-D-glutamyl-meso-2,6-diaminopimeloyl-D-alanyl-D-alanine (R05630, EC 2.7.8.13). Catalysed by phospho-N-acetylmuramoyl-pentapeptide-transferase: mraY (BPEN_143).
Undecaprenyl-diphospho-N-acetylmuramoyl-L-alanyl-D-glutamyl-meso-2,6-diaminopimeloyl-D-alanyl-D-alanine <=> Undecaprenyl-diphospho-N-acetylmuramoyl-(N-acetylglucosamine)-L-alanyl-D-glutamyl-meso-2,6-diaminopimeloyl-D-alanyl-D-alanine. Undecaprenyl-diphospho-N-acetylmuramoyl-L-alanyl-D-glutamyl-meso-2,6-diaminopimeloyl-D-alanyl-D-alanine + UDP-N-acetyl-alpha-D-glucosamine <=> Undecaprenyl-diphospho-N-acetylmuramoyl-(N-acetylglucosamine)-L-alanyl-D-glutamyl-meso-2,6-diaminopimeloyl-D-alanyl-D-alanine + UDP (R05032, EC 2.4.1.227). Catalysed by UDP-N-acetylglucosamine--N-acetylmuramyl-(pentapeptide) pyrophosphoryl-undecaprenol N-acetylglucosamine transferase: murG (BPEN_146).
O-Succinyl-L-homoserine <=> 2-Oxobutanoate. O-Succinyl-L-homoserine + H2O <=> 2-Oxobutanoate + Succinate + Ammonia (R00999, EC 2.5.1.48). Catalysed by cystathionine gamma-synthase: metB.
O-Succinyl-L-homoserine <=> L-Homocysteine. O-Succinyl-L-homoserine + Hydrogen sulfide <=> L-Homocysteine + Succinate (R01288, EC 2.5.1.48). Catalysed by cystathionine gamma-synthase: metB.
NAD+ <=> NADP+. ATP + NAD+ <=> ADP + NADP+ (R00104, EC 2.7.1.23). Catalysed by NAD+ kinase: yfjB (BPEN_565).
dGDP <=> dGTP. dGTP + Pyruvate <=> dGDP + Phosphoenolpyruvate (R01858, EC 2.7.1.40). Catalysed by pyruvate kinase: pykA.
dGDP <=> dGMP. ATP + dGMP <=> ADP + dGDP (R02090, EC 2.7.4.8). Catalysed by guanylate kinase: gmk.
dCDP <=> dCMP. ATP + dCMP <=> ADP + dCDP (R01665, EC 2.7.4.25). Catalysed by CMP/dCMP kinase: cmk.
Indole <=> L-Tryptophan. L-Serine + Indole <=> L-Tryptophan + H2O (R00674, EC 4.2.1.20). Catalysed by tryptophan synthase alpha chain: trpA; tryptophan synthase beta chain: trpB.
Pyridoxal phosphate <=> Pyridoxamine phosphate. Pyridoxamine phosphate + H2O + Oxygen <=> Pyridoxal phosphate + Ammonia + Hydrogen peroxide (R00277, EC 1.4.3.5). Catalysed by pyridoxamine 5'-phosphate oxidase: pdxH.
O-Phospho-L-serine <=> L-Cysteine. O-Phospho-L-serine + Hydrogen sulfide <=> L-Cysteine + Orthophosphate (R07274, EC 2.5.1.47). Catalysed by cysteine synthase: cysK.
Thymidine <=> dTMP. ATP + Thymidine <=> ADP + dTMP (R01567, EC 2.7.1.21). Catalysed by thymidine kinase: tdk (BPEN_447).
Biotin <=> Biotinyl-5'-AMP. ATP + Biotin <=> Diphosphate + Biotinyl-5'-AMP (R01074, EC 6.3.4.15). Catalysed by BirA family transcriptional regulator, biotin operon repressor / biotin---[acetyl-CoA-carboxylase] ligase: birA (BPEN_190).
Biotinyl-5'-AMP <=> Holo-[carboxylase]. Biotinyl-5'-AMP + Apo-[carboxylase] <=> AMP + Holo-[carboxylase] (R05145, EC 6.3.4.15). Catalysed by BirA family transcriptional regulator, biotin operon repressor / biotin---[acetyl-CoA-carboxylase] ligase: birA.
Urea <=> HCO3-. Urea + 2 H2O <=> HCO3- + 2 Ammonia (R13420, EC 3.5.1.5). Catalysed by urease subunit alpha: ureC (BPEN_542); urease subunit beta: ureB (BPEN_543); urease subunit gamma: ureA (BPEN_544).
Tetrahydrobiopterin <=> 7,8-Dihydrobiopterin. Tetrahydrobiopterin + NADP+ <=> 7,8-Dihydrobiopterin + NADPH + H+ (R11765, EC 1.5.1.3). Catalysed by dihydrofolate reductase: folA.
Reduced FMN <=> Prenylated FMNH2. Dimethylallyl phosphate + Reduced FMN <=> Prenylated FMNH2 + Orthophosphate (R11225, EC 2.5.1.129). Catalysed by flavin prenyltransferase: ubiX.
D-Tagatose 6-phosphate <=> D-Tagatose 1,6-bisphosphate. D-Tagatose 6-phosphate + ATP <=> D-Tagatose 1,6-bisphosphate + ADP (R03236, EC 2.7.1.11). Catalysed by 6-phosphofructokinase 1: pfkA.
D-Tagatose 6-phosphate <=> D-Tagatose 1,6-bisphosphate. CTP + D-Tagatose 6-phosphate <=> CDP + D-Tagatose 1,6-bisphosphate (R03237, EC 2.7.1.11). Catalysed by 6-phosphofructokinase 1: pfkA.
D-Tagatose 6-phosphate <=> D-Tagatose 1,6-bisphosphate. UTP + D-Tagatose 6-phosphate <=> UDP + D-Tagatose 1,6-bisphosphate (R03238, EC 2.7.1.11). Catalysed by 6-phosphofructokinase 1: pfkA.
D-Tagatose 6-phosphate <=> D-Tagatose 1,6-bisphosphate. ITP + D-Tagatose 6-phosphate <=> IDP + D-Tagatose 1,6-bisphosphate (R03239, EC 2.7.1.11). Catalysed by 6-phosphofructokinase 1: pfkA.
myo-Inositol 4-phosphate <=> myo-Inositol. myo-Inositol 4-phosphate + H2O <=> myo-Inositol + Orthophosphate (R01186, EC 3.1.3.25). Catalysed by myo-inositol-1(or 4)-monophosphatase: suhB.
3'-Phosphoadenylyl sulfate <=> Adenylyl sulfate. 3'-Phosphoadenylyl sulfate + H2O <=> Adenylyl sulfate + Orthophosphate (R00508, EC 3.1.3.7). Catalysed by 3'(2'), 5'-bisphosphate nucleotidase: cysQ (BPEN_091).
sn-Glycerol 3-phosphate <=> Glycerone phosphate. sn-Glycerol 3-phosphate + NAD+ <=> Glycerone phosphate + NADH + H+ (R00842, EC 1.1.1.94). Catalysed by glycerol-3-phosphate dehydrogenase (NAD(P)+): gpsA (BPEN_626).
sn-Glycerol 3-phosphate <=> Glycerone phosphate. sn-Glycerol 3-phosphate + NADP+ <=> Glycerone phosphate + NADPH + H+ (R00844, EC 1.1.1.94). Catalysed by glycerol-3-phosphate dehydrogenase (NAD(P)+): gpsA.
sn-Glycerol 3-phosphate <=> 1-Acyl-sn-glycerol 3-phosphate. Acyl phosphate + sn-Glycerol 3-phosphate <=> 1-Acyl-sn-glycerol 3-phosphate + Orthophosphate (R12241, EC 2.3.1.275). Catalysed by acyl phosphate:glycerol-3-phosphate acyltransferase: ygiH (BPEN_061).
N-Acetyl-D-glucosamine 6-phosphate <=> D-Glucosamine 6-phosphate. N-Acetyl-D-glucosamine 6-phosphate + H2O <=> D-Glucosamine 6-phosphate + Acetate (R02059, EC 3.5.1.25). Catalysed by N-acetylglucosamine-6-phosphate deacetylase: nagA (BPEN_330).
CDP-diacylglycerol <=> Phosphatidylglycerophosphate. CDP-diacylglycerol + sn-Glycerol 3-phosphate <=> CMP + Phosphatidylglycerophosphate (R01801, EC 2.7.8.5). Catalysed by CDP-diacylglycerol---glycerol-3-phosphate 3-phosphatidyltransferase: pgsA (BPEN_427).
Phosphatidylglycerophosphate <=> Phosphatidylglycerol. Phosphatidylglycerophosphate + H2O <=> Phosphatidylglycerol + Orthophosphate (R02029, EC 3.1.3.27). Catalysed by phosphatidylglycerophosphatase A: pgpA (BPEN_243).
Cardiolipin <=> Phosphatidylglycerol. 2 Phosphatidylglycerol <=> Cardiolipin + Glycerol (R07390, EC 2.7.8.-). Catalysed by cardiolipin synthase A/B: cls (BPEN_446).
D-Glucose 6-phosphate <=> D-Fructose 6-phosphate (R00771, EC 5.3.1.9). Catalysed by glucose-6-phosphate isomerase: pgi.
Cys-Gly <=> Glycine + L-Cysteine. Cys-Gly + H2O <=> L-Cysteine + Glycine (R00899, EC 3.4.11.1). Catalysed by leucyl aminopeptidase: pepA (BPEN_035).
R-S-Cysteinylglycine <=> S-Substituted L-cysteine. R-S-Cysteinylglycine + H2O <=> S-Substituted L-cysteine + Glycine (R04951, EC 3.4.11.1). Catalysed by leucyl aminopeptidase: pepA.
ITP <=> IDP. ATP + IDP <=> ADP + ITP (R00722, EC 2.7.4.6). Catalysed by nucleoside-diphosphate kinase: ndk.
Acyl-[acyl-carrier protein] <=> trans-2,3-Dehydroacyl-[acyl-carrier protein]. Acyl-[acyl-carrier protein] + NADP+ <=> trans-2,3-Dehydroacyl-[acyl-carrier protein] + NADPH + H+ (R01404, EC 1.3.1.10). Catalysed by enoyl-[acyl-carrier protein] reductase I: fabI.
Pyridoxal <=> Pyridoxamine. Pyridoxamine + H2O + Oxygen <=> Pyridoxal + Ammonia + Hydrogen peroxide (R01710, EC 1.4.3.5). Catalysed by pyridoxamine 5'-phosphate oxidase: pdxH.
Pyridoxal <=> Pyridoxine. Pyridoxine + Oxygen <=> Pyridoxal + Hydrogen peroxide (R01711, EC 1.4.3.5). Catalysed by pyridoxamine 5'-phosphate oxidase: pdxH.
(R)-S-Lactoylglutathione <=> (R)-Lactate. (R)-S-Lactoylglutathione + H2O <=> Glutathione + (R)-Lactate (R01736, EC 3.1.2.6). Catalysed by hydroxyacylglutathione hydrolase: gloB (BPEN_230), ycbL (BPEN_435).
O-Acetyl-L-homoserine <=> L-Homoserine. Acetyl-CoA + L-Homoserine <=> CoA + O-Acetyl-L-homoserine (R01776, EC 2.3.1.31). Catalysed by homoserine O-succinyltransferase/O-acetyltransferase: metA.
O-Acetyl-L-homoserine <=> L-Homocysteine. O-Acetyl-L-homoserine + Thiosulfate + Thioredoxin + H+ <=> L-Homocysteine + Sulfite + Thioredoxin disulfide + Acetate (R02026). Catalysed by cystathionine gamma-synthase: metB.
Deoxyuridine <=> dUMP. ATP + Deoxyuridine <=> ADP + dUMP (R02099, EC 2.7.1.21). Catalysed by thymidine kinase: tdk.
Deoxyuridine <=> Uracil. Deoxyuridine + Orthophosphate <=> Uracil + 2-Deoxy-D-ribose 1-phosphate (R02484, EC 2.4.2.3). Catalysed by uridine phosphorylase: udp.
beta-D-Fructose 6-phosphate <=> alpha-D-Glucose 6-phosphate. alpha-D-Glucose 6-phosphate <=> beta-D-Fructose 6-phosphate (R02740, EC 5.3.1.9). Catalysed by glucose-6-phosphate isomerase: pgi.
3-Oxoacyl-[acyl-carrier protein] <=> (3R)-3-Hydroxyacyl-[acyl-carrier protein]. (3R)-3-Hydroxyacyl-[acyl-carrier protein] + NADP+ <=> 3-Oxoacyl-[acyl-carrier protein] + NADPH + H+ (R02767, EC 1.1.1.100). Catalysed by 3-oxoacyl-[acyl-carrier protein] reductase: fabG.
(3R)-3-Hydroxyacyl-[acyl-carrier protein] <=> trans-2,3-Dehydroacyl-[acyl-carrier protein]. (3R)-3-Hydroxyacyl-[acyl-carrier protein] <=> trans-2,3-Dehydroacyl-[acyl-carrier protein] + H2O (R10208, EC 4.2.1.59). Catalysed by 3-hydroxyacyl-[acyl-carrier protein] dehydratase / trans-2-decenoyl-[acyl-carrier protein] isomerase: fabA; 3-hydroxyacyl-[acyl-carrier-protein] dehydratase: fabZ.
UDP-N-acetylmuramoyl-L-alanine <=> UDP-N-acetylmuramoyl-L-alanyl-D-glutamate. ATP + UDP-N-acetylmuramoyl-L-alanine + D-Glutamate <=> ADP + Orthophosphate + UDP-N-acetylmuramoyl-L-alanyl-D-glutamate (R02783, EC 6.3.2.9). Catalysed by UDP-N-acetylmuramoylalanine--D-glutamate ligase: murD (BPEN_144).
UDP-N-acetylmuramoyl-L-alanyl-gamma-D-glutamyl-L-lysine <=> UDPMurNAc(oyl-L-Ala-D-gamma-Glu-L-Lys-D-Ala-D-Ala). ATP + UDP-N-acetylmuramoyl-L-alanyl-gamma-D-glutamyl-L-lysine + D-Alanyl-D-alanine <=> ADP + Orthophosphate + UDPMurNAc(oyl-L-Ala-D-gamma-Glu-L-Lys-D-Ala-D-Ala) (R04573, EC 6.3.2.10). Catalysed by UDP-N-acetylmuramoyl-tripeptide--D-alanyl-D-alanine ligase: murF.
UDPMurNAc(oyl-L-Ala-D-gamma-Glu-L-Lys-D-Ala-D-Ala) <=> MurAc(oyl-L-Ala-D-gamma-Glu-L-Lys-D-Ala-D-Ala)-diphospho-undecaprenol. UDPMurNAc(oyl-L-Ala-D-gamma-Glu-L-Lys-D-Ala-D-Ala) + di-trans,poly-cis-Undecaprenyl phosphate <=> UMP + MurAc(oyl-L-Ala-D-gamma-Glu-L-Lys-D-Ala-D-Ala)-diphospho-undecaprenol (R05629, EC 2.7.8.13). Catalysed by phospho-N-acetylmuramoyl-pentapeptide-transferase: mraY.
MurAc(oyl-L-Ala-D-gamma-Glu-L-Lys-D-Ala-D-Ala)-diphospho-undecaprenol <=> Undecaprenyl-diphospho-N-acetylmuramoyl-(N-acetylglucosamine)-L-alanyl-gamma-D-glutamyl-L-lysyl-D-alanyl-D-alanine. MurAc(oyl-L-Ala-D-gamma-Glu-L-Lys-D-Ala-D-Ala)-diphospho-undecaprenol + UDP-N-acetyl-alpha-D-glucosamine <=> Undecaprenyl-diphospho-N-acetylmuramoyl-(N-acetylglucosamine)-L-alanyl-gamma-D-glutamyl-L-lysyl-D-alanyl-D-alanine + UDP (R05662, EC 2.4.1.227). Catalysed by UDP-N-acetylglucosamine--N-acetylmuramyl-(pentapeptide) pyrophosphoryl-undecaprenol N-acetylglucosamine transferase: murG.
Pantetheine <=> Pantetheine 4'-phosphate. ATP + Pantetheine <=> ADP + Pantetheine 4'-phosphate (R02971, EC 2.7.1.33). Catalysed by type I pantothenate kinase: coaA.
UDP-N-acetylmuramoyl-L-alanine <=> UDP-N-acetylmuramate. ATP + UDP-N-acetylmuramate + L-Alanine <=> ADP + Orthophosphate + UDP-N-acetylmuramoyl-L-alanine (R03193, EC 6.3.2.8). Catalysed by UDP-N-acetylmuramate--alanine ligase: murC (BPEN_147).
O-Acetyl-L-homoserine <=> L-Cystathionine. O-Acetyl-L-homoserine + L-Cysteine <=> L-Cystathionine + Acetate (R03217, EC 2.5.1.48). Catalysed by cystathionine gamma-synthase: metB.
Carbamate <=> Carbamoyl phosphate. ATP + Carbamate <=> ADP + Carbamoyl phosphate (R01395, EC 6.3.5.5). Catalysed by carbamoyl-phosphate synthase large subunit: carB; carbamoyl-phosphate synthase small subunit: carA.
L-Selenocysteine <=> L-Alanine + Hydrogen selenide. L-Selenocysteine + Reduced acceptor <=> Hydrogen selenide + L-Alanine + Acceptor (R03599, EC 4.4.1.16). Catalysed by cysteine desulfurase / selenocysteine lyase: sufS (BPEN_373).
Glutaminyl-tRNA <=> L-Glutamine. ATP + L-Glutamine + tRNA(Gln) <=> AMP + Diphosphate + Glutaminyl-tRNA (R03652, EC 6.1.1.18). Catalysed by glutaminyl-tRNA synthetase: glnS (BPEN_332).
L-Selenocysteine <=> L-Selenocystathionine. O-Phosphorylhomoserine + L-Selenocysteine <=> L-Selenocystathionine + Orthophosphate (R04944, EC 2.5.1.48). Catalysed by cystathionine gamma-synthase: metB.
L-Selenocystathionine <=> Selenohomocysteine. L-Selenocystathionine + H2O <=> Selenohomocysteine + Ammonia + Pyruvate (R04941, EC 4.4.1.13). Catalysed by cysteine-S-conjugate beta-lyase: metC.
Selenohomocysteine <=> L-Selenomethionine. Selenohomocysteine + 5-Methyltetrahydropteroyltri-L-glutamate <=> L-Selenomethionine + Tetrahydropteroyltri-L-glutamate (R09365, EC 2.1.1.14). Catalysed by 5-methyltetrahydropteroyltriglutamate--homocysteine methyltransferase: metE.
L-Selenomethionine <=> Selenomethionyl-tRNA(Met). ATP + L-Selenomethionine + tRNA(Met) <=> AMP + Diphosphate + Selenomethionyl-tRNA(Met) (R04773, EC 6.1.1.10). Catalysed by methionyl-tRNA synthetase: metG (BPEN_486).
L-Selenocysteine <=> L-Selenocystathionine. O-Succinyl-L-homoserine + L-Selenocysteine <=> L-Selenocystathionine + Succinate (R04946, EC 2.5.1.48). Catalysed by cystathionine gamma-synthase: metB.
(R)-Lipoate <=> Lipoyl-AMP. ATP + (R)-Lipoate <=> Diphosphate + Lipoyl-AMP (R07770, EC 6.3.1.20). Catalysed by lipoate---protein ligase: lplA.
(S)-2-Aminobutanoate <=> 2-Oxobutanoate. (S)-2-Aminobutanoate + 2-Oxoglutarate <=> 2-Oxobutanoate + L-Glutamate (R10991, EC 2.6.1.42). Catalysed by branched-chain amino acid aminotransferase: ilvE.
(R)-Lipoate <=> Enzyme N6-(lipoyl)lysine. ATP + (R)-Lipoate + [Lipoyl-carrier protein]-L-lysine <=> Protein N6-(lipoyl)lysine + AMP + Diphosphate (R11143, EC 6.3.1.20). Catalysed by lipoate---protein ligase: lplA.
H. pylori KDO2-lipid IVA <=> Stearoyl-KDO2-lipid IVA. Octadecanoyl-[acyl-carrier protein] + H. pylori KDO2-lipid IVA <=> Stearoyl-KDO2-lipid IVA + Acyl-carrier protein (R12193, EC 2.3.1.-). Catalysed by Kdo2-lipid IVA lauroyltransferase/acyltransferase: lpxL.
Acyl-[acyl-carrier protein] <=> Acyl phosphate. Acyl-[acyl-carrier protein] + Orthophosphate <=> Acyl phosphate + Acyl-carrier protein (R12240, EC 2.3.1.274). Catalysed by phosphate acyltransferase: plsX (BPEN_419).
(R)-Lipoate <=> Lipoylprotein. ATP + (R)-Lipoate + Glycine cleavage system H <=> Lipoylprotein + AMP + Diphosphate (R12433, EC 6.3.1.20). Catalysed by lipoate---protein ligase: lplA.
Dihydrolipoate <=> Dihydrolipoyl-AMP. ATP + Dihydrolipoate <=> Dihydrolipoyl-AMP + Diphosphate (R12434). Catalysed by lipoate---protein ligase: lplA.
Acyl-[acyl-carrier protein] + Malonyl-[acyl-carrier protein] <=> 3-Oxoacyl-[acyl-carrier protein] + CO2 + Acyl-carrier protein (R02768, EC 2.3.1.41). Catalysed by 3-oxoacyl-[acyl-carrier-protein] synthase I: fabB.

## Other genes on the map
atpB (BPEN_002): ATP synthase, F0 sector, subunit a [K02108]
atpF (BPEN_004): ATP synthase, F0 sector, subunit b [K02109]
atpE (BPEN_003): ATP synthase, F0 sector, subunit c [K02110]
atpA (BPEN_006): ATP synthase, F1 sector, alpha-subunit [K02111; EC 7.1.2.2, 7.2.2.1]
atpD (BPEN_008): ATP synthase, F1 sector, beta-subunit [K02112; EC 7.1.2.2, 7.2.2.1]
atpH (BPEN_005): ATP synthase, F1 sector, delta-subunit [K02113]
atpC (BPEN_009): ATP synthase, F1 sector, epsilon-subunit [K02114]
atpG (BPEN_007): ATP synthase, F1 sector, gamma-subunit [K02115]
cyoC (BPEN_250): cytochrome o ubiquinol oxidase, subunit III [K02299]
cyoD (BPEN_249): cytochrome o ubiquinol oxidase, subunit IV [K02300]
nagB (BPEN_331): glucosamine-6-phosphate isomerase [K02564; EC 3.5.99.6]
rfaC (BPEN_632): ADP-heptose; LPS heptosyl transferase I [K02841; EC 2.4.99.23]
rfaF (BPEN_631): ADP-heptose; LPS heptosyl transferase II [K02843; EC 2.4.99.24]
ftsI (BPEN_140): division-specific transpeptidase [K03587; EC 3.4.16.4]
mrcB (BPEN_159): penicillin-binding protein 1b: glycosyl transferase [K05365; EC 2.4.99.28, 3.4.16.4]
mrdA (BPEN_317): cell elongation-specific transpeptidase of penicillin-binding protein 2 [K05515; EC 3.4.16.4]

## Modules complete in this genome
Valine/isoleucine biosynthesis, pyruvate => valine / 2-oxobutanoate => isoleucine (M00019)
Cysteine biosynthesis, serine => cysteine (M00021)
Shikimate pathway, phosphoenolpyruvate + erythrose-4P => chorismate (M00022)
Tryptophan biosynthesis, chorismate => tryptophan (M00023)
Riboflavin biosynthesis, plants and bacteria, GTP => riboflavin/FMN/FAD (M00125)
Histidine biosynthesis, PRPP => histidine (M00026)
Adenine ribonucleotide biosynthesis, IMP => ADP,ATP (M00049)
Guanine ribonucleotide biosynthesis, IMP => GDP,GTP (M00050)
Pyrimidine ribonucleotide biosynthesis, UMP => UDP/UTP,CDP/CTP (M00052)
Deoxyribonucleotide biosynthesis, ADP/GDP/CDP/UDP => dATP/dGTP/dCTP/dUTP (M00053)
ADP-LDmanHep biosynthesis, sedoheptulose-7P => ADP-LDmanHep (M00064)
NADH:quinone oxidoreductase, prokaryotes (M00144)
Succinate dehydrogenase, prokaryotes (M00149)
Citrate cycle, second carbon oxidation, 2-oxoglutarate => oxaloacetate (M00011)
Glycolysis, core module involving three-carbon compounds (M00002)
Pentose phosphate pathway (Pentose phosphate cycle) (M00004)
PRPP biosynthesis, ribose-5P => PRPP (M00005)
Pentose phosphate pathway, oxidative phase, glucose-6P => ribulose-5P (M00006)
Pentose phosphate pathway, non-oxidative phase, fructose-6P => ribose-5P (M00007)
Methionine biosynthesis, aspartate => homoserine => methionine (M00017)
Threonine biosynthesis, aspartate => homoserine => threonine (M00018)
Coenzyme A biosynthesis, pantothenate => CoA (M00120)
Assimilatory sulfate reduction, sulfate => H2S (M00176)
Cytochrome o ubiquinol oxidase (M00417)
Isoleucine biosynthesis, threonine => 2-oxobutanoate => isoleucine (M00570)
F-type ATPase, prokaryotes and chloroplasts (M00157)
Leucine biosynthesis, 2-oxoisovalerate => 2-oxoisocaproate (M00432)
Fatty acid biosynthesis, initiation (M00082)
Fatty acid biosynthesis, elongation (M00083)
Pyruvate oxidation, pyruvate => acetyl-CoA (M00307)
Phosphatidylethanolamine (PE) biosynthesis, PA => PS => PE (M00093)

## Related pathways
Glycolysis / Gluconeogenesis; Citrate cycle (TCA cycle); Pentose phosphate pathway; Fructose and mannose metabolism; Galactose metabolism; Fatty acid biosynthesis; Ubiquinone and other terpenoid-quinone biosynthesis; Oxidative phosphorylation; Arginine biosynthesis; Purine metabolism; Pyrimidine metabolism; Alanine, aspartate and glutamate metabolism; Glycine, serine and threonine metabolism; Monobactam biosynthesis; Cysteine and methionine metabolism; Valine, leucine and isoleucine degradation; Valine, leucine and isoleucine biosynthesis; Lysine biosynthesis; Lysine degradation; Arginine and proline metabolism; Histidine metabolism; Tyrosine metabolism; Phenylalanine metabolism; Phenylalanine, tyrosine and tryptophan biosynthesis; Novobiocin biosynthesis; Selenocompound metabolism; D-Amino acid metabolism; Glutathione metabolism; Starch and sucrose metabolism; Amino sugar and nucleotide sugar metabolism; Streptomycin biosynthesis; Lipopolysaccharide biosynthesis; Exopolysaccharide biosynthesis; Peptidoglycan biosynthesis; Teichoic acid biosynthesis; Glycerolipid metabolism; Inositol phosphate metabolism; Glycerophospholipid metabolism; Pyruvate metabolism; Glyoxylate and dicarboxylate metabolism; Propanoate metabolism; Butanoate metabolism; C5-Branched dibasic acid metabolism; One carbon pool by folate; Methane metabolism; Carbon fixation by Calvin cycle; Other carbon fixation pathways; Thiamine metabolism; Riboflavin metabolism; Vitamin B6 metabolism; Pantothenate and CoA biosynthesis; Biotin metabolism; Lipoic acid metabolism; Folate biosynthesis; Porphyrin metabolism; Terpenoid backbone biosynthesis; Sulfur metabolism; Biosynthesis of various plant secondary metabolites
